One subsystem of AGORA2 Helicobacter pylori HP250BFiV, a genome-scale metabolic model of Helicobacter pylori HP250BFiV, version 2.01: 6 reactions and 6 genes.
Reactions are grouped by the subsystem they have in other AGORA2 strains.

reaction | equation | compartment | EC | gene rule | PMID
ATP synthase (four protons for one ATP), periplasmatic | ADP [cytoplasm] + 4 H+ [periplasm] + phosphate [cytoplasm] -> ATP [cytoplasm] + H2O [cytoplasm] + 3 H+ [cytoplasm] | several | - | - | -
cytochrome-c oxidase (2 protons) | 2 Ferrocytochrome C + 2 H+ + 0.5 O2 -> 2 Ferricytochrome c + H2O | cytoplasm | 1.9.3.1 | HMPREF1446_RS06865 or HMPREF1446_RS06860 or HMPREF1446_RS06855 or HMPREF1446_RS06850 | -
Cytochrome oxidase, proton pump (Menaquinol), periplasmatic | 4 H+ [cytoplasm] + Menaquinol 8 [cytoplasm] + 0.5 O2 [cytoplasm] -> H2O [cytoplasm] + 4 H+ [periplasm] + Menaquinone 8 [cytoplasm] | several | - | - | -
Fe2 NAD oxidoreductase | 2 Fe2+ + H+ + NAD+ <-> 2 Fe3+ + NADH | cytoplasm | - | HMPREF1446_RS05000 | -
flavin reductase (NAD) | H+ + NADH + Riboflavin -> NAD+ + Reduced riboflavin | cytoplasm | 1.5.1.36, 1.5.1.41 | HMPREF1446_RS08110 | -
NADH dehydrogenase (ubiquinone-8 & 3.5 protons), periplasmatic | 4.5 H+ [cytoplasm] + NADH [cytoplasm] + Ubiquinone-8 [cytoplasm] -> 3.5 H+ [periplasm] + NAD+ [cytoplasm] + Ubiquinol-8 [cytoplasm] | several | - | - | -

Genes: HMPREF1446_RS06865, HMPREF1446_RS06860, HMPREF1446_RS06855, HMPREF1446_RS06850, HMPREF1446_RS05000, HMPREF1446_RS08110

Subsystem: Respiration